A KEGG organism pathway
Organism: Glaesserella parasuis SH03 (Prokaryotes > Bacteria > other Gammaproteobacteria > Glaesserella)
Projected from a reference pathway through KEGG orthologs, so not all of it need apply to this organism.

Reaction sequence 1
1. Carbamoyl phosphate + L-Ornithine => L-Citrulline. Carbamoyl phosphate + L-Ornithine <=> Orthophosphate + L-Citrulline (R01398, EC 2.1.3.3). Catalysed by ornithine carbamoyltransferase: JL26_04140.
2. L-Citrulline + L-Aspartate => N-(L-Arginino)succinate. ATP + L-Citrulline + L-Aspartate <=> AMP + Diphosphate + N-(L-Arginino)succinate (R01954, EC 6.3.4.5). Catalysed by argininosuccinate synthase: JL26_01700.
3. N-(L-Arginino)succinate => L-Arginine + Fumarate. N-(L-Arginino)succinate <=> Fumarate + L-Arginine (R01086, EC 4.3.2.1). Catalysed by argininosuccinate lyase: JL26_02135.

Reaction sequence 2 (genes listed for only part of it)
1. Ammonia => L-Glutamine. ATP + L-Glutamate + Ammonia <=> ADP + Orthophosphate + L-Glutamine (R00253, EC 6.3.1.2). Catalysed by glutamine synthetase: glnA (JL26_09645).
2. L-Glutamine => Carbamoyl phosphate. 2 ATP + L-Glutamine + HCO3- + H2O <=> 2 ADP + Orthophosphate + L-Glutamate + Carbamoyl phosphate (R00575, EC 6.3.5.5). Catalysed by carbamoyl-phosphate synthase large subunit: carB (JL26_07865); carbamoyl-phosphate synthase small subunit: JL26_07860.
3. Carbamoyl phosphate => L-Citrulline. Reaction R01398 (JL26_04140), as in step 1 of reaction sequence 1.
4. L-Citrulline => N-(L-Arginino)succinate. Reaction R01954 (JL26_01700), as in step 2 of reaction sequence 1.
5. N-(L-Arginino)succinate => L-Arginine. Reaction R01086 (JL26_02135), as in step 3 of reaction sequence 1.
6. L-Arginine => CO2 + Ammonia. Reaction R13308. No gene is listed for this step.

Further reactions
  N-Acetyl-L-citrulline => L-Citrulline. N-Acetyl-L-citrulline + H2O <=> Acetate + L-Citrulline (R09107, EC 3.5.1.16). Catalysed by acetylornithine deacetylase: JL26_03595.
  N-Acetylornithine => L-Ornithine. N-Acetylornithine + H2O <=> Acetate + L-Ornithine (R00669, EC 3.5.1.16). Catalysed by acetylornithine deacetylase: JL26_03595.
  L-Glutamine => Ammonia. L-Glutamine + H2O <=> L-Glutamate + Ammonia (R00256, EC 6.3.5.5). Catalysed by carbamoyl-phosphate synthase large subunit: carB; carbamoyl-phosphate synthase small subunit: JL26_07860.
  2-Oxoglutarate => L-Glutamate. L-Alanine + 2-Oxoglutarate <=> Pyruvate + L-Glutamate (R00258, EC 2.6.1.2). Catalysed by alanine-synthesizing transaminase: JL26_11075.
  2-Oxoglutarate => L-Glutamate. L-Aspartate + 2-Oxoglutarate <=> Oxaloacetate + L-Glutamate (R00355, EC 2.6.1.1). Catalysed by aspartate aminotransferase: JL26_03920.

Compounds on the reference map, across all species
CO2; Ammonia; L-Glutamate; 2-Oxoglutarate; L-Aspartate; L-Arginine; L-Glutamine; L-Ornithine; Urea; Fumarate; Carbamoyl phosphate; L-Citrulline; N-Acetylornithine; N-Acetyl-L-glutamate; Urea-1-carboxylate; N-Acetyl-L-glutamate 5-semialdehyde; N-(L-Arginino)succinate; N-Acetyl-L-glutamate 5-phosphate; N-Acetyl-L-citrulline; LysW-L-glutamate; LysW-L-glutamyl 5-phosphate; LysW-L-glutamate 5-semialdehyde; LysW-L-ornithine

The pathway described above: Arginine biosynthesis - Glaesserella parasuis SH03
KEGG pathway hpas00220
Class: Metabolism > Amino acid metabolism

Modules complete in this genome
  Arginine biosynthesis, ornithine => arginine (M00844)

Related pathways
  Citrate cycle (TCA cycle); Pyrimidine metabolism; Alanine, aspartate and glutamate metabolism; Arginine and proline metabolism; D-Amino acid metabolism; Nitrogen metabolism
